A KEGG organism pathway
Organism: Corynebacterium flavescens (Prokaryotes > Bacteria > Actinomycetota > Corynebacterium)
Derived from the reference map by orthology, which does not show that the pathway is active here.

## Reaction sequence 1
Step 1: UMP <=> UDP. ATP + UMP <=> ADP + UDP (R00158, EC 2.7.4.22). Catalysed by uridylate kinase: pyrH (CFLV_07740).
Step 2: UDP <=> UTP. ATP + UDP <=> ADP + UTP (R00156, EC 2.7.4.6). Catalysed by nucleoside-diphosphate kinase: CFLV_09280.
Step 3: UTP => CTP. ATP + UTP + Ammonia <=> ADP + Orthophosphate + CTP (R00571, EC 6.3.4.2). Catalysed by CTP synthase: CFLV_08930. Alternatively: ATP + UTP + L-Glutamine + H2O <=> ADP + Orthophosphate + CTP + L-Glutamate (R00573, EC 6.3.4.2). Catalysed by CTP synthase: CFLV_08930.
Step 4: CTP <=> CDP. ATP + CDP <=> ADP + CTP (R00570, EC 2.7.4.6). Catalysed by nucleoside-diphosphate kinase: CFLV_09280.

## Reaction sequence 2
Step 1: Pantothenate => D-4'-Phosphopantothenate. ATP + Pantothenate <=> ADP + D-4'-Phosphopantothenate (R03018, EC 2.7.1.33). Catalysed by type I pantothenate kinase: CFLV_04600.
Step 2: D-4'-Phosphopantothenate => (R)-4'-Phosphopantothenoyl-L-cysteine. CTP + D-4'-Phosphopantothenate + L-Cysteine <=> CMP + Diphosphate + (R)-4'-Phosphopantothenoyl-L-cysteine (R04231, EC 6.3.2.5). Catalysed by phosphopantothenoylcysteine decarboxylase / phosphopantothenate---cysteine ligase: CFLV_06730.
Step 3: (R)-4'-Phosphopantothenoyl-L-cysteine => Pantetheine 4'-phosphate. (R)-4'-Phosphopantothenoyl-L-cysteine <=> Pantetheine 4'-phosphate + CO2 (R03269, EC 4.1.1.36). Catalysed by phosphopantothenoylcysteine decarboxylase / phosphopantothenate---cysteine ligase: CFLV_06730.
Step 4: Pantetheine 4'-phosphate => Dephospho-CoA. ATP + Pantetheine 4'-phosphate <=> Diphosphate + Dephospho-CoA (R03035, EC 2.7.7.3). Catalysed by pantetheine-phosphate adenylyltransferase: CFLV_05670.
Step 5: Dephospho-CoA => CoA. ATP + Dephospho-CoA <=> ADP + CoA (R00130, EC 2.7.1.24). Catalysed by dephospho-CoA kinase: CFLV_05745.

## Reaction sequence 3
Step 1: IMP => N6-(1,2-Dicarboxyethyl)-AMP. GTP + IMP + L-Aspartate <=> GDP + Orthophosphate + N6-(1,2-Dicarboxyethyl)-AMP (R01135, EC 6.3.4.4). Catalysed by adenylosuccinate synthase: CFLV_11395.
Step 2: N6-(1,2-Dicarboxyethyl)-AMP => AMP. N6-(1,2-Dicarboxyethyl)-AMP <=> Fumarate + AMP (R01083, EC 4.3.2.2). Catalysed by adenylosuccinate lyase: CFLV_10800.
Step 3: AMP => ADP. ATP + AMP <=> 2 ADP (R00127, EC 2.7.4.3). Catalysed by adenylate kinase: CFLV_02340.
Step 4: ADP => ATP. ATP + NDP <=> ADP + Nucleoside triphosphate (R00331, EC 2.7.4.6). Catalysed by nucleoside-diphosphate kinase: CFLV_09280.

## Reaction sequence 4
Step 1: Tetrahydrofolate => 5,10-Methylenetetrahydrofolate. 5,10-Methylenetetrahydrofolate + Glycine + H2O <=> Tetrahydrofolate + L-Serine (R00945, EC 2.1.2.1). Catalysed by glycine hydroxymethyltransferase: CFLV_04605.
Step 2: 5,10-Methylenetetrahydrofolate <=> 5,10-Methenyltetrahydrofolate. 5,10-Methylenetetrahydrofolate + NADP+ <=> 5,10-Methenyltetrahydrofolate + NADPH (R01220, EC 1.5.1.5). Catalysed by methylenetetrahydrofolate dehydrogenase (NADP+) / methenyltetrahydrofolate cyclohydrolase: CFLV_02700.
Step 3: 5,10-Methenyltetrahydrofolate <=> 10-Formyltetrahydrofolate. 5,10-Methenyltetrahydrofolate + H2O <=> 10-Formyltetrahydrofolate + H+ (R01655, EC 3.5.4.9). Catalysed by methylenetetrahydrofolate dehydrogenase (NADP+) / methenyltetrahydrofolate cyclohydrolase: CFLV_02700.
Step 4: 10-Formyltetrahydrofolate => Tetrahydrofolate. Tetrahydrofolate + Formate + ATP <=> ADP + Orthophosphate + 10-Formyltetrahydrofolate (R00943, EC 6.3.4.3). Catalysed by formate--tetrahydrofolate ligase: CFLV_06375.

## Reaction sequence 5
Step 1: Octanoyl-[acp] => [Lipoyl-carrier protein E2]-N6-octanoyl-L-lysine. Octanoyl-[acp] + Lipoyl-carrier protein E2 <=> [Lipoyl-carrier protein E2]-N6-octanoyl-L-lysine + Acyl-carrier protein (R12427, EC 2.3.1.181). Catalysed by lipoyl(octanoyl) transferase: CFLV_08490.
Step 2: [Lipoyl-carrier protein E2]-N6-octanoyl-L-lysine => Enzyme N6-(dihydrolipoyl)lysine. [Lipoyl-carrier protein E2]-N6-octanoyl-L-lysine + [Fe-S] cluster scaffold protein carrying a [4Fe-4S]2+ cluster + 2 S-Adenosyl-L-methionine + 2 Reduced [2Fe-2S] ferredoxin + 8 H+ <=> Enzyme N6-(dihydrolipoyl)lysine + [Fe-S] cluster scaffold protein + 2 Hydrogen sulfide + 4 Fe2+ + 2 L-Methionine + 2 5'-Deoxyadenosine + 2 Oxidized [2Fe-2S] ferredoxin (R12423, EC 2.8.1.8). Catalysed by lipoyl synthase: CFLV_08495.
Step 3: From the substrate of step 1: Octanoyl-[acp] => [Glycine cleavage system H]-N6-octanoyl-L-lysine. Octanoyl-[acp] + Glycine cleavage system H <=> [Glycine cleavage system H]-N6-octanoyl-L-lysine + Acyl-carrier protein (R12428, EC 2.3.1.181). Catalysed by lipoyl(octanoyl) transferase: CFLV_08490.
Step 4: [Glycine cleavage system H]-N6-octanoyl-L-lysine => Dihydrolipoylprotein. [Glycine cleavage system H]-N6-octanoyl-L-lysine + [Fe-S] cluster scaffold protein carrying a [4Fe-4S]2+ cluster + 2 S-Adenosyl-L-methionine + 2 Reduced [2Fe-2S] ferredoxin + 8 H+ <=> Dihydrolipoylprotein + [Fe-S] cluster scaffold protein + 2 Hydrogen sulfide + 4 Fe2+ + 2 L-Methionine + 2 5'-Deoxyadenosine + 2 Oxidized [2Fe-2S] ferredoxin (R12424, EC 2.8.1.8). Catalysed by lipoyl synthase: CFLV_08495.

## Reaction sequence 6 (genes listed for only part of it)
Step 1: GTP => 2,5-Diamino-6-(5-phospho-D-ribosylamino)pyrimidin-4(3H)-one. GTP + 4 H2O <=> Formate + 2,5-Diamino-6-(5-phospho-D-ribosylamino)pyrimidin-4(3H)-one + 2 Orthophosphate (R00425, EC 3.5.4.25). Catalysed by 3,4-dihydroxy 2-butanone 4-phosphate synthase / GTP cyclohydrolase II: CFLV_06685.
Step 2: 2,5-Diamino-6-(5-phospho-D-ribosylamino)pyrimidin-4(3H)-one => 5-Amino-6-(5'-phosphoribosylamino)uracil. 2,5-Diamino-6-(5-phospho-D-ribosylamino)pyrimidin-4(3H)-one + H2O <=> 5-Amino-6-(5'-phosphoribosylamino)uracil + Ammonia (R03459, EC 3.5.4.26). Catalysed by diaminohydroxyphosphoribosylaminopyrimidine deaminase / 5-amino-6-(5-phosphoribosylamino)uracil reductase: CFLV_06695.
Step 3: 5-Amino-6-(5'-phosphoribosylamino)uracil => 5-Amino-6-(5'-phospho-D-ribitylamino)uracil. 5-Amino-6-(5'-phospho-D-ribitylamino)uracil + NADP+ <=> 5-Amino-6-(5'-phosphoribosylamino)uracil + NADPH + H+ (R03458, EC 1.1.1.193). Catalysed by diaminohydroxyphosphoribosylaminopyrimidine deaminase / 5-amino-6-(5-phosphoribosylamino)uracil reductase: CFLV_06695.
Step 4: 5-Amino-6-(5'-phospho-D-ribitylamino)uracil => 5-Amino-6-(1-D-ribitylamino)uracil. Reaction R07280. No gene is listed for this step.
Step 5: New starting compound: D-Ribulose 5-phosphate => L-3,4-Dihydroxybutan-2-one 4-phosphate. D-Ribulose 5-phosphate <=> L-3,4-Dihydroxybutan-2-one 4-phosphate + Formate (R07281, EC 4.1.99.12). Catalysed by 3,4-dihydroxy 2-butanone 4-phosphate synthase / GTP cyclohydrolase II: CFLV_06685.
Step 6: 5-Amino-6-(1-D-ribitylamino)uracil + L-3,4-Dihydroxybutan-2-one 4-phosphate => 6,7-Dimethyl-8-(D-ribityl)lumazine. 5-Amino-6-(1-D-ribitylamino)uracil + L-3,4-Dihydroxybutan-2-one 4-phosphate <=> 6,7-Dimethyl-8-(D-ribityl)lumazine + 2 H2O + Orthophosphate (R04457, EC 2.5.1.78). Catalysed by 6,7-dimethyl-8-ribityllumazine synthase: CFLV_06680.
Step 7: 6,7-Dimethyl-8-(D-ribityl)lumazine => Riboflavin. 2 6,7-Dimethyl-8-(D-ribityl)lumazine <=> Riboflavin + 5-Amino-6-(1-D-ribitylamino)uracil (R00066, EC 2.5.1.9). Catalysed by riboflavin synthase: CFLV_06690.
Step 8: Riboflavin => FMN. ATP + Riboflavin <=> ADP + FMN (R00549, EC 2.7.1.26). Catalysed by riboflavin kinase / FMN adenylyltransferase: CFLV_07530.
Step 9: FMN => FAD. ATP + FMN <=> Diphosphate + FAD (R00161, EC 2.7.7.2). Catalysed by riboflavin kinase / FMN adenylyltransferase: CFLV_07530.

## Reaction sequence 7 (genes listed for only part of it)
Step 1: L-Glutamate => L-Glutamyl-tRNA(Glu). tRNA(Glu) + L-Glutamate + ATP <=> L-Glutamyl-tRNA(Glu) + Diphosphate + AMP (R05578, EC 6.1.1.17). Catalysed by glutamyl-tRNA synthetase: CFLV_01125, CFLV_05455.
Step 2: L-Glutamyl-tRNA(Glu) => (S)-4-Amino-5-oxopentanoate. Reaction R04109. No gene is listed for this step.
Step 3: (S)-4-Amino-5-oxopentanoate => 5-Aminolevulinate. 5-Aminolevulinate <=> (S)-4-Amino-5-oxopentanoate (R02272, EC 5.4.3.8). Catalysed by glutamate-1-semialdehyde 2,1-aminomutase: CFLV_01840.
Step 4: 5-Aminolevulinate => Porphobilinogen. 2 5-Aminolevulinate <=> Porphobilinogen + 2 H2O (R00036, EC 4.2.1.24). Catalysed by porphobilinogen synthase: CFLV_01790.
Step 5: Porphobilinogen => Hydroxymethylbilane. 4 Porphobilinogen + H2O <=> Hydroxymethylbilane + 4 Ammonia (R00084, EC 2.5.1.61). Catalysed by hydroxymethylbilane synthase: CFLV_01780.
Step 6: Hydroxymethylbilane => Uroporphyrinogen III. Hydroxymethylbilane <=> Uroporphyrinogen III + H2O (R03165, EC 4.2.1.75). Catalysed by uroporphyrinogen III methyltransferase / synthase: CFLV_01785.
Step 7: Uroporphyrinogen III => Coproporphyrinogen III. Uroporphyrinogen III <=> Coproporphyrinogen III + 4 CO2 (R03197, EC 4.1.1.37). Catalysed by uroporphyrinogen decarboxylase: CFLV_01805.
Step 8: Coproporphyrinogen III => Protoporphyrinogen IX. Reaction R03220 or R06895. No gene is listed for this step.
Step 9: Protoporphyrinogen IX => Protoporphyrin. Protoporphyrinogen IX + 3 Oxygen <=> Protoporphyrin + 3 Hydrogen peroxide (R03222, EC 1.3.3.4). Catalysed by protoporphyrinogen/coproporphyrinogen III oxidase: CFLV_01810.
Step 10: Protoporphyrin => Heme. Protoporphyrin + Fe2+ <=> Heme + 2 H+ (R00310, EC 4.98.1.1). Catalysed by protoporphyrin/coproporphyrin ferrochelatase: CFLV_06475.

## Reaction sequence 8 (genes listed for only part of it)
Step 1: L-Glutamyl-tRNA(Glu) => (S)-4-Amino-5-oxopentanoate. Reaction R04109. No gene is listed for this step.
Step 2: (S)-4-Amino-5-oxopentanoate => 5-Aminolevulinate. Reaction R02272 (CFLV_01840), as in step 3 of reaction sequence 7.
Step 3: 5-Aminolevulinate => Porphobilinogen. Reaction R00036 (CFLV_01790), as in step 4 of reaction sequence 7.
Step 4: Porphobilinogen => Hydroxymethylbilane. Reaction R00084 (CFLV_01780), as in step 5 of reaction sequence 7.
Step 5: Hydroxymethylbilane => Uroporphyrinogen III. Reaction R03165 (CFLV_01785), as in step 6 of reaction sequence 7.
Step 6: Uroporphyrinogen III => Coproporphyrinogen III. Reaction R03197 (CFLV_01805), as in step 7 of reaction sequence 7.
Step 7: Coproporphyrinogen III => Coproporphyrin III. Coproporphyrinogen III + 3 Oxygen <=> Coproporphyrin III + 3 Hydrogen peroxide (R04178, EC 1.3.3.15). Catalysed by protoporphyrinogen/coproporphyrinogen III oxidase: CFLV_01810.
Step 8: Coproporphyrin III => Fe-coproporphyrin III. Fe-coproporphyrin III + 2 H+ <=> Coproporphyrin III + Fe2+ (R11329, EC 4.99.1.9). Catalysed by protoporphyrin/coproporphyrin ferrochelatase: CFLV_06475.
Step 9: Fe-coproporphyrin III => Heme. Fe-coproporphyrin III + 2 Hydrogen peroxide <=> Heme + 2 CO2 + 4 H2O (R11522, EC 1.3.98.5). Catalysed by hydrogen peroxide-dependent heme synthase: CFLV_07095.

## Reaction sequence 9 (genes listed for only part of it)
Step 1: Chorismate <=> Isochorismate. Reaction R01717. No gene is listed for this step.
Step 2: Isochorismate => 2-Succinyl-5-enolpyruvyl-6-hydroxy-3-cyclohexene-1-carboxylate. Isochorismate + 2-Oxoglutarate <=> 2-Succinyl-5-enolpyruvyl-6-hydroxy-3-cyclohexene-1-carboxylate + CO2 (R08165, EC 2.2.1.9). Catalysed by 2-succinyl-5-enolpyruvyl-6-hydroxy-3-cyclohexene-1-carboxylate synthase: CFLV_01930.
Step 3: 2-Succinyl-5-enolpyruvyl-6-hydroxy-3-cyclohexene-1-carboxylate => (1R,6R)-6-Hydroxy-2-succinylcyclohexa-2,4-diene-1-carboxylate. Reaction R08166. No gene is listed for this step.
Step 4: (1R,6R)-6-Hydroxy-2-succinylcyclohexa-2,4-diene-1-carboxylate => 2-Succinylbenzoate. 2-Succinylbenzoate + H2O <=> (1R,6R)-6-Hydroxy-2-succinylcyclohexa-2,4-diene-1-carboxylate (R04031, EC 4.2.1.113). Catalysed by o-succinylbenzoate synthase: CFLV_01915.
Step 5: 2-Succinylbenzoate => 2-Succinylbenzoyl-CoA. ATP + 2-Succinylbenzoate + CoA <=> AMP + Diphosphate + 2-Succinylbenzoyl-CoA (R04030, EC 6.2.1.26). Catalysed by o-succinylbenzoate---CoA ligase: CFLV_01900.
Step 6: 2-Succinylbenzoyl-CoA => 1,4-Dihydroxy-2-naphthoyl-CoA. 2-Succinylbenzoyl-CoA <=> 1,4-Dihydroxy-2-naphthoyl-CoA + H2O (R07263, EC 4.1.3.36). Catalysed by naphthoate synthase: CFLV_01910.
Step 7: 1,4-Dihydroxy-2-naphthoyl-CoA => 1,4-Dihydroxy-2-naphthoate. 1,4-Dihydroxy-2-naphthoyl-CoA + H2O <=> 1,4-Dihydroxy-2-naphthoate + CoA (R07262, EC 3.1.2.28). Catalysed by 1,4-dihydroxy-2-naphthoyl-CoA hydrolase: CFLV_06205.
Step 8: 1,4-Dihydroxy-2-naphthoate + all-trans-Polyprenyl diphosphate => Demethylmenaquinol. all-trans-Polyprenyl diphosphate + 1,4-Dihydroxy-2-naphthoate <=> Demethylmenaquinol + Diphosphate + CO2 (R10757, EC 2.5.1.74). Catalysed by 1,4-dihydroxy-2-naphthoate polyprenyltransferase: CFLV_01890.
Step 9: Demethylmenaquinol => Menaquinol. Demethylmenaquinol + S-Adenosyl-L-methionine <=> Menaquinol + S-Adenosyl-L-homocysteine (R09736, EC 2.1.1.163). Catalysed by demethylmenaquinone methyltransferase / 2-methoxy-6-polyprenyl-1,4-benzoquinol methylase: CFLV_01945.

## Reaction sequence 10 (genes listed for only part of it)
Step 1: GTP => 2,5-Diamino-6-(5-phospho-D-ribosylamino)pyrimidin-4(3H)-one. Reaction R00425 (CFLV_06685), as in step 1 of reaction sequence 6.
Step 2: 2,5-Diamino-6-(5-phospho-D-ribosylamino)pyrimidin-4(3H)-one => Dihydroneopterin phosphate. Reaction R11072. No gene is listed for this step.
Step 3: Dihydroneopterin phosphate => 7,8-Dihydroneopterin. Reaction R04621. No gene is listed for this step.
Step 4: 7,8-Dihydroneopterin => 6-(Hydroxymethyl)-7,8-dihydropterin. 7,8-Dihydroneopterin <=> Glycolaldehyde + 6-(Hydroxymethyl)-7,8-dihydropterin (R03504, EC 4.1.2.25). Catalysed by 7,8-dihydroneopterin aldolase/epimerase/oxygenase: CFLV_11115.
Step 5: 6-(Hydroxymethyl)-7,8-dihydropterin => 6-Hydroxymethyl-7,8-dihydropterin diphosphate. ATP + 6-(Hydroxymethyl)-7,8-dihydropterin <=> AMP + 6-Hydroxymethyl-7,8-dihydropterin diphosphate (R03503, EC 2.7.6.3). Catalysed by 2-amino-4-hydroxy-6-hydroxymethyldihydropteridine diphosphokinase: CFLV_11110.
Step 6: From the product of step 4: 6-(Hydroxymethyl)-7,8-dihydropterin => Dihydropteroate. 6-(Hydroxymethyl)-7,8-dihydropterin + 4-Aminobenzoate <=> Dihydropteroate + H2O (R03066, EC 2.5.1.15). Catalysed by dihydropteroate synthase: CFLV_04825, CFLV_11120.
Step 7: From the product of step 5: 6-Hydroxymethyl-7,8-dihydropterin diphosphate => Dihydropteroate. 6-Hydroxymethyl-7,8-dihydropterin diphosphate + 4-Aminobenzoate <=> Diphosphate + Dihydropteroate (R03067, EC 2.5.1.15). Catalysed by dihydropteroate synthase: CFLV_04825, CFLV_11120.
Step 8: Dihydropteroate => Dihydrofolate. ATP + Dihydropteroate + L-Glutamate <=> ADP + Orthophosphate + Dihydrofolate (R02237, EC 6.3.2.12, 6.3.2.17). Catalysed by dihydrofolate synthase / folylpolyglutamate synthase: CFLV_09295.
Step 9: Dihydrofolate <=> Tetrahydrofolate. Tetrahydrofolate + NAD+ <=> Dihydrofolate + NADH + H+ (R00936, EC 1.5.1.3). Catalysed by dihydrofolate reductase: CFLV_04000. Alternatively: Tetrahydrofolate + NADP+ <=> Dihydrofolate + NADPH + H+ (R00939, EC 1.5.1.3). Catalysed by dihydrofolate reductase: CFLV_04000.

## Reaction sequence 11
Step 1: L-Glutamine => Carbamoyl phosphate. 2 ATP + L-Glutamine + HCO3- + H2O <=> 2 ADP + Orthophosphate + L-Glutamate + Carbamoyl phosphate (R00575, EC 6.3.5.5). Catalysed by carbamoyl-phosphate synthase large subunit: carB (CFLV_06755); carbamoyl-phosphate synthase small subunit: CFLV_06760.
Step 2: Carbamoyl phosphate => N-Carbamoyl-L-aspartate. Carbamoyl phosphate + L-Aspartate <=> Orthophosphate + N-Carbamoyl-L-aspartate (R01397, EC 2.1.3.2). Catalysed by aspartate carbamoyltransferase catalytic subunit: CFLV_06770.
Step 3: N-Carbamoyl-L-aspartate => (S)-Dihydroorotate. (S)-Dihydroorotate + H2O <=> N-Carbamoyl-L-aspartate (R01993, EC 3.5.2.3). Catalysed by dihydroorotase: pyrC (CFLV_06765).
Step 4: (S)-Dihydroorotate => Orotate. (S)-Dihydroorotate + Quinone <=> Orotate + Hydroquinone (R01868, EC 1.3.5.2). Catalysed by dihydroorotate dehydrogenase: CFLV_06425.
Step 5: Orotate + 5-Phospho-alpha-D-ribose 1-diphosphate => Orotidine 5'-phosphate. Orotidine 5'-phosphate + Diphosphate <=> Orotate + 5-Phospho-alpha-D-ribose 1-diphosphate (R01870, EC 2.4.2.10). Catalysed by orotate phosphoribosyltransferase: CFLV_11430.
Step 6: Orotidine 5'-phosphate => UMP. Orotidine 5'-phosphate <=> UMP + CO2 (R00965, EC 4.1.1.23). Catalysed by orotidine-5'-phosphate decarboxylase: CFLV_06750.

## Reaction sequence 12 (genes listed for only part of it)
Step 1: Sulfur-carrier protein => Adenylyl-[sulfur-carrier protein]. Reaction R07459. No gene is listed for this step.
Step 2: Adenylyl-[sulfur-carrier protein] => Thiocarboxy-[sulfur-carrier protein]. Reaction R07461. No gene is listed for this step.
Step 3: New starting compound: Glycine => Iminoglycine. Glycine + Oxygen <=> Iminoglycine + Hydrogen peroxide (R07463, EC 1.4.3.19). Catalysed by glycine oxidase: CFLV_00255.
Step 4: 1-Deoxy-D-xylulose 5-phosphate + Iminoglycine + Thiocarboxy-[sulfur-carrier protein] => 2-[(2R,5Z)-2-Carboxy-4-methylthiazol-5(2H)-ylidene]ethyl phosphate. 1-Deoxy-D-xylulose 5-phosphate + Iminoglycine + Thiocarboxy-[sulfur-carrier protein] <=> 2-[(2R,5Z)-2-Carboxy-4-methylthiazol-5(2H)-ylidene]ethyl phosphate + Sulfur-carrier protein + 2 H2O (R10247, EC 2.8.1.10). Catalysed by thiazole synthase: CFLV_00265.
Step 5: 2-[(2R,5Z)-2-Carboxy-4-methylthiazol-5(2H)-ylidene]ethyl phosphate => 2-(2-Carboxy-4-methylthiazol-5-yl)ethyl phosphate. Reaction R09977. No gene is listed for this step.
Step 6: New starting compound: Aminoimidazole ribotide => 4-Amino-2-methyl-5-(phosphooxymethyl)pyrimidine. Aminoimidazole ribotide + S-Adenosyl-L-methionine <=> 4-Amino-2-methyl-5-(phosphooxymethyl)pyrimidine + 5'-Deoxyadenosine + L-Methionine + Formate + CO (R03472, EC 4.1.99.17). Catalysed by phosphomethylpyrimidine synthase: CFLV_00130.
Step 7: 4-Amino-2-methyl-5-(phosphooxymethyl)pyrimidine => 4-Amino-5-hydroxymethyl-2-methylpyrimidine diphosphate. ATP + 4-Amino-2-methyl-5-(phosphooxymethyl)pyrimidine <=> ADP + 4-Amino-5-hydroxymethyl-2-methylpyrimidine diphosphate (R04509, EC 2.7.4.7). Catalysed by hydroxymethylpyrimidine/phosphomethylpyrimidine kinase: CFLV_06220.
Step 8: 4-Amino-5-hydroxymethyl-2-methylpyrimidine diphosphate + 2-(2-Carboxy-4-methylthiazol-5-yl)ethyl phosphate => Thiamin monophosphate. 4-Amino-5-hydroxymethyl-2-methylpyrimidine diphosphate + 2-(2-Carboxy-4-methylthiazol-5-yl)ethyl phosphate <=> Thiamin monophosphate + Diphosphate + CO2 (R10712, EC 2.5.1.3). Catalysed by thiamine-phosphate pyrophosphorylase: CFLV_00250, CFLV_06225.
Step 9: Thiamin monophosphate => Thiamin diphosphate. ATP + Thiamin monophosphate <=> ADP + Thiamin diphosphate (R00617, EC 2.7.4.16). Catalysed by thiamine-monophosphate kinase: CFLV_05640.

## Reaction sequence 13 (genes listed for only part of it)
Step 1: L-Aspartate => Iminoaspartate. Reaction R00481 or R07410 or R07407. No gene is listed for this step.
Step 2: Iminoaspartate => Quinolinate. Quinolinate + 2 H2O + Orthophosphate <=> Iminoaspartate + Glycerone phosphate (R04292, EC 2.5.1.72). Catalysed by quinolinate synthase: CFLV_10870.
Step 3: Quinolinate => Nicotinate D-ribonucleotide. Nicotinate D-ribonucleotide + Diphosphate + CO2 <=> Quinolinate + 5-Phospho-alpha-D-ribose 1-diphosphate (R03348, EC 2.4.2.19). Catalysed by nicotinate-nucleotide pyrophosphorylase (carboxylating): CFLV_10860.
Step 4: Nicotinate D-ribonucleotide => Deamino-NAD+. ATP + Nicotinate D-ribonucleotide <=> Diphosphate + Deamino-NAD+ (R03005, EC 2.7.7.18). Catalysed by nicotinate-nucleotide adenylyltransferase: CFLV_09205.
Step 5: Deamino-NAD+ => NAD+. ATP + Deamino-NAD+ + Ammonia <=> AMP + Diphosphate + NAD+ (R00189, EC 6.3.1.5). Catalysed by NAD+ synthase: CFLV_10310.

## Reaction sequence 14 (genes listed for only part of it)
Step 1: L-Valine <=> 3-Methyl-2-oxobutanoic acid. L-Valine + 2-Oxoglutarate <=> 3-Methyl-2-oxobutanoic acid + L-Glutamate (R01214, EC 2.6.1.42). Catalysed by branched-chain amino acid aminotransferase: CFLV_08450.
Step 2: 3-Methyl-2-oxobutanoic acid => 2-Dehydropantoate. Reaction R01226. No gene is listed for this step.
Step 3: 2-Dehydropantoate => (R)-Pantoate. (R)-Pantoate + NADP+ <=> 2-Dehydropantoate + NADPH + H+ (R02472, EC 1.1.1.169). Catalysed by 2-dehydropantoate 2-reductase: CFLV_11085.
Step 4: New starting compound: L-Aspartate => beta-Alanine. Reaction R00489. No gene is listed for this step.
Step 5: (R)-Pantoate + beta-Alanine => Pantothenate. ATP + (R)-Pantoate + beta-Alanine <=> AMP + Diphosphate + Pantothenate (R02473, EC 6.3.2.1). Catalysed by pantoate--beta-alanine ligase: CFLV_11090.

## Reaction sequence 15 (genes listed for only part of it)
Step 1: Pimeloyl-[acyl-carrier protein] => 8-Amino-7-oxononanoate. Reaction R10124. No gene is listed for this step.
Step 2: New starting compound: Pimeloyl-CoA => 8-Amino-7-oxononanoate. Reaction R03210. No gene is listed for this step.
Step 3: 8-Amino-7-oxononanoate => 7,8-Diaminononanoate. S-Adenosyl-L-methionine + 8-Amino-7-oxononanoate <=> S-Adenosyl-4-methylthio-2-oxobutanoate + 7,8-Diaminononanoate (R03231, EC 2.6.1.62). Catalysed by adenosylmethionine---8-amino-7-oxononanoate aminotransferase: CFLV_04405.
Step 4: 7,8-Diaminononanoate => Dethiobiotin. ATP + 7,8-Diaminononanoate + CO2 <=> ADP + Orthophosphate + Dethiobiotin (R03182, EC 6.3.3.3). Catalysed by dethiobiotin synthetase: CFLV_04400.
Step 5: Dethiobiotin => Biotin. Dethiobiotin + Sulfur donor + 2 S-Adenosyl-L-methionine + 2 e- + 2 H+ <=> Biotin + 2 L-Methionine + 2 5'-Deoxyadenosine (R01078, EC 2.8.1.6). Catalysed by biotin synthase: CFLV_00695.

## Further reactions
- Uroporphyrinogen III => Precorrin 2. 2 S-Adenosyl-L-methionine + Uroporphyrinogen III <=> 2 S-Adenosyl-L-homocysteine + Precorrin 2 (R03194, EC 2.1.1.107). Catalysed by uroporphyrinogen III methyltransferase / synthase: CFLV_01785.
- Precorrin 3A => Precorrin 3B. Precorrin 3A + Oxygen + NADH + H+ <=> Precorrin 3B + NAD+ + H2O (R05217, EC 1.14.13.83). Catalysed by precorrin-3B synthase: CFLV_06295.
- 3-Ketoglutaryl-[acp] methyl ester => 3-Hydroxyglutaryl-[acp] methyl ester. 3-Ketoglutaryl-[acp] methyl ester + NADPH + H+ <=> 3-Hydroxyglutaryl-[acp] methyl ester + NADP+ (R10116, EC 1.1.1.100). Catalysed by 3-oxoacyl-[acyl-carrier protein] reductase: fabG (CFLV_10740).
- 3-Ketopimeloyl-[acp] methyl ester => 3-Hydroxypimeloyl-[acp] methyl ester. 3-Ketopimeloyl-[acp] methyl ester + NADPH + H+ <=> 3-Hydroxypimeloyl-[acp] methyl ester + NADP+ (R10120, EC 1.1.1.100). Catalysed by 3-oxoacyl-[acyl-carrier protein] reductase: fabG.
- 2-Methoxy-6-all-trans-polyprenyl-1,4-benzoquinol => 5-Methoxy-2-methyl-3-(all-trans-polyprenyl)benzene-1,4-diol. S-Adenosyl-L-methionine + 2-Methoxy-6-all-trans-polyprenyl-1,4-benzoquinol <=> S-Adenosyl-L-homocysteine + 5-Methoxy-2-methyl-3-(all-trans-polyprenyl)benzene-1,4-diol (R09737, EC 2.1.1.201). Catalysed by demethylmenaquinone methyltransferase / 2-methoxy-6-polyprenyl-1,4-benzoquinol methylase: CFLV_01945.
- Dimethylbenzimidazole => N1-(5-Phospho-alpha-D-ribosyl)-5,6-dimethylbenzimidazole. Nicotinate D-ribonucleotide + Dimethylbenzimidazole <=> Nicotinate + N1-(5-Phospho-alpha-D-ribosyl)-5,6-dimethylbenzimidazole + H+ (R04148, EC 2.4.2.21). Catalysed by nicotinate-nucleotide--dimethylbenzimidazole phosphoribosyltransferase: CFLV_08445.
- N1-(5-Phospho-alpha-D-ribosyl)-5,6-dimethylbenzimidazole => alpha-Ribazole. N1-(5-Phospho-alpha-D-ribosyl)-5,6-dimethylbenzimidazole + H2O <=> alpha-Ribazole + Orthophosphate (R04594, EC 3.1.3.73). Catalysed by ribonuclease H / adenosylcobalamin/alpha-ribazole phosphatase: CFLV_08645.
- D-Fructose 6-phosphate => D-Mannose 6-phosphate. D-Mannose 6-phosphate <=> D-Fructose 6-phosphate (R00772, EC 5.3.1.8). Catalysed by mannose-6-phosphate isomerase: CFLV_03430.
- D-Mannose 1-phosphate => GDP-mannose. GTP + D-Mannose 1-phosphate <=> Diphosphate + GDP-mannose (R00885, EC 2.7.7.13). Catalysed by mannose-1-phosphate guanylyltransferase: CFLV_03375.
- D-Glucose 1-phosphate => UDP-glucose. UTP + D-Glucose 1-phosphate <=> Diphosphate + UDP-glucose (R00289, EC 2.7.7.9). Catalysed by UTP--glucose-1-phosphate uridylyltransferase: CFLV_04210.
- UDP-glucose => UDP-glucuronate. UDP-glucose + H2O + 2 NAD+ <=> UDP-glucuronate + 2 NADH + 2 H+ (R00286, EC 1.1.1.22). Catalysed by UDPglucose 6-dehydrogenase: CFLV_11615.
- 2-Oxo-3-hydroxy-4-phosphobutanoate <=> O-Phospho-4-hydroxy-L-threonine. O-Phospho-4-hydroxy-L-threonine + 2-Oxoglutarate <=> 2-Oxo-3-hydroxy-4-phosphobutanoate + L-Glutamate (R05085, EC 2.6.1.52). Catalysed by phosphoserine aminotransferase: CFLV_03915.
- Adenylated molybdopterin => Molybdoenzyme molybdenum cofactor. Adenylated molybdopterin + Molybdate <=> Molybdoenzyme molybdenum cofactor + AMP + H2O (R09735, EC 2.10.1.1). Catalysed by molybdopterin molybdotransferase: CFLV_04215.
- 8-Amino-7-(carboxyamino)nonanoate => Dethiobiotin. 8-Amino-7-(carboxyamino)nonanoate + ATP <=> Dethiobiotin + ADP + Orthophosphate (R12934, EC 6.3.3.3). Catalysed by dethiobiotin synthetase: CFLV_04400.
- D-Ribose 5-phosphate + D-Glyceraldehyde 3-phosphate + L-Glutamine => Pyridoxal phosphate. D-Ribose 5-phosphate + D-Glyceraldehyde 3-phosphate + L-Glutamine <=> Pyridoxal phosphate + L-Glutamate + 3 H2O + Orthophosphate (R10089, EC 4.3.3.6). Catalysed by pyridoxal 5'-phosphate synthase pdxS subunit: CFLV_02725; pyridoxal 5'-phosphate synthase pdxT subunit: CFLV_02730.
- 4-Amino-4-deoxychorismate => 4-Aminobenzoate. 4-Amino-4-deoxychorismate <=> 4-Aminobenzoate + Pyruvate (R05553, EC 4.1.3.38). Catalysed by 4-amino-4-deoxychorismate lyase: CFLV_10695.
- Phylloquinone => Phylloquinol. Phylloquinone + NADH + H+ <=> Phylloquinol + NAD+ (R03816, EC 1.6.5.2). Catalysed by NAD(P)H dehydrogenase (quinone): CFLV_03840.
- Heme => Heme O. Heme + H2O + trans,trans-Farnesyl diphosphate <=> Heme O + Diphosphate (R07411, EC 2.5.1.141). Catalysed by heme o synthase: CFLV_06600.
- Heme O => Heme A. Heme O + H2O + 2 Acceptor <=> Heme A + 2 Reduced acceptor (R07412, EC 1.17.99.9). Catalysed by heme a synthase: CFLV_06590.
- GTP => 7,8-Dihydroneopterin 3'-triphosphate. GTP + H2O <=> 7,8-Dihydroneopterin 3'-triphosphate + Formate (R00424, EC 3.5.4.16). Catalysed by GTP cyclohydrolase IA: CFLV_11125.
- 4-Methyl-5-(2-phosphooxyethyl)thiazole + 4-Amino-5-hydroxymethyl-2-methylpyrimidine diphosphate => Thiamin monophosphate. 4-Amino-5-hydroxymethyl-2-methylpyrimidine diphosphate + 4-Methyl-5-(2-phosphooxyethyl)thiazole <=> Diphosphate + Thiamin monophosphate (R03223, EC 2.5.1.3). Catalysed by thiamine-phosphate pyrophosphorylase: CFLV_00250, CFLV_06225.
- Menaquinone => Menaquinol. Menaquinone + H+ + NADH <=> Menaquinol + NAD+ (R02964, EC 1.6.5.2). Catalysed by NAD(P)H dehydrogenase (quinone): CFLV_03840.
- NAD+ => NADP+. ATP + NAD+ <=> ADP + NADP+ (R00104, EC 2.7.1.23). Catalysed by NAD+ kinase: CFLV_06050.
- Dihydrofolate <=> Folate. Dihydrofolate + NAD+ <=> Folate + NADH + H+ (R02235, EC 1.5.1.3). Catalysed by dihydrofolate reductase: CFLV_04000.
- Folate => Tetrahydrofolate. Tetrahydrofolate + 2 NAD+ <=> Folate + 2 NADH + 2 H+ (R00937, EC 1.5.1.3). Catalysed by dihydrofolate reductase: CFLV_04000.
- Tetrahydrofolate <=> THF-L-glutamate. ATP + Tetrahydrofolate + L-Glutamate <=> ADP + Orthophosphate + THF-L-glutamate (R00942, EC 6.3.2.17). Catalysed by dihydrofolate synthase / folylpolyglutamate synthase: CFLV_09295.
- Folate => Tetrahydrofolate. Tetrahydrofolate + 2 NADP+ <=> Folate + 2 NADPH + 2 H+ (R00940, EC 1.5.1.3). Catalysed by dihydrofolate reductase: CFLV_04000.
- Dihydrofolate <=> Folate. Dihydrofolate + NADP+ <=> Folate + NADPH + H+ (R02236, EC 1.5.1.3). Catalysed by dihydrofolate reductase: CFLV_04000.
- 4-Amino-5-hydroxymethyl-2-methylpyrimidine => 4-Amino-2-methyl-5-(phosphooxymethyl)pyrimidine. ATP + 4-Amino-5-hydroxymethyl-2-methylpyrimidine <=> ADP + 4-Amino-2-methyl-5-(phosphooxymethyl)pyrimidine (R03471, EC 2.7.1.49). Catalysed by hydroxymethylpyrimidine/phosphomethylpyrimidine kinase: CFLV_06220.
- 5-(2-Hydroxyethyl)-4-methylthiazole => 4-Methyl-5-(2-phosphooxyethyl)thiazole. ATP + 5-(2-Hydroxyethyl)-4-methylthiazole <=> ADP + 4-Methyl-5-(2-phosphooxyethyl)thiazole (R04448, EC 2.7.1.50). Catalysed by hydroxyethylthiazole kinase: CFLV_06230.
- Enzyme N6-(dihydrolipoyl)lysine <=> Enzyme N6-(lipoyl)lysine. Enzyme N6-(dihydrolipoyl)lysine + NAD+ <=> Enzyme N6-(lipoyl)lysine + NADH + H+ (R07618, EC 1.8.1.4). Catalysed by dihydrolipoyl dehydrogenase: CFLV_01625, CFLV_10900.
- Pyridoxal <=> Pyridoxal phosphate. ATP + Pyridoxal <=> ADP + Pyridoxal phosphate (R00174, EC 2.7.1.35). Catalysed by pyridoxine kinase: CFLV_08925.
- L-Methionine => S-Adenosyl-L-methionine. Orthophosphate + Diphosphate + S-Adenosyl-L-methionine <=> ATP + L-Methionine + H2O (R00177, EC 2.5.1.6). Catalysed by S-adenosylmethionine synthetase: CFLV_06725.
- Nicotinate => Nicotinate D-ribonucleotide. Nicotinate D-ribonucleotide + Diphosphate + ADP + Orthophosphate <=> Nicotinate + 5-Phospho-alpha-D-ribose 1-diphosphate + ATP + H2O + H+ (R01724, EC 6.3.4.21). Catalysed by nicotinate phosphoribosyltransferase: CFLV_10225.
- Pyridoxine <=> Pyridoxine phosphate. ATP + Pyridoxine <=> ADP + Pyridoxine phosphate (R01909, EC 2.7.1.35). Catalysed by pyridoxine kinase: CFLV_08925.
- L-Cysteine => [Enzyme]-S-sulfanylcysteine. [Enzyme]-cysteine + L-Cysteine <=> [Enzyme]-S-sulfanylcysteine + L-Alanine (R07460, EC 2.8.1.7). Catalysed by cysteine desulfurase: CFLV_05230, CFLV_10855.
- Octanoic acid => [Lipoyl-carrier protein E2]-N6-octanoyl-L-lysine. ATP + Octanoic acid + Lipoyl-carrier protein E2 <=> [Lipoyl-carrier protein E2]-N6-octanoyl-L-lysine + AMP + Diphosphate (R12429, EC 6.3.1.20). Catalysed by lipoate---protein ligase: CFLV_04725.
- 7,8-Dihydrobiopterin => Tetrahydrobiopterin. Tetrahydrobiopterin + NADP+ <=> 7,8-Dihydrobiopterin + NADPH + H+ (R11765, EC 1.5.1.3). Catalysed by dihydrofolate reductase: CFLV_04000.
- THF-polyglutamate <=> THF-polyglutamate. ATP + THF-polyglutamate(n) + L-Glutamate <=> ADP + Orthophosphate + THF-polyglutamate(n+1) (R04241, EC 6.3.2.17). Catalysed by dihydrofolate synthase / folylpolyglutamate synthase: CFLV_09295.

The pathway described above: Biosynthesis of cofactors - Corynebacterium flavescens
KEGG pathway cfc01240
Class: Pathway map

## Modules complete in this genome
- Adenine ribonucleotide biosynthesis, IMP => ADP,ATP (M00049)
- Pyrimidine ribonucleotide biosynthesis, UMP => UDP/UTP,CDP/CTP (M00052)
- C1-unit interconversion, prokaryotes (M00140)
- Coenzyme A biosynthesis, pantothenate => CoA (M00120)
- Lipoic acid biosynthesis, plants and bacteria, octanoyl-ACP => dihydrolipoyl-E2/H (M00881)
- Pyridoxal phosphate biosynthesis, R5P + glyceraldehyde-3P + glutamine => pyridoxal-P (M00916)
